Oxidative phosphorylation - Streptomyces sp. CA-256286
KEGG pathway stcz00190
Organism: Streptomyces sp. CA-256286 (Prokaryotes > Bacteria > Actinomycetota > Streptomyces)
Genes are placed on KEGG's reference pathway by orthology. The organism may not use every step.
Only part of this genome's gene assignments is listed here.
Class: Metabolism > Energy metabolism

Reactions
Succinate + Quinone => Fumarate + Hydroquinone. Quinone + Succinate <=> Hydroquinone + Fumarate (R02164, EC 1.3.5.1). Catalysed by succinate dehydrogenase flavoprotein subunit: JHY03_64220; succinate dehydrogenase iron-sulfur subunit: JHY03_64230.
Ubiquinone + NADH + H+ => Ubiquinol + NAD+. Ubiquinone + NADH + H+ + 4 H+ <=> Ubiquinol + NAD+ + 4 H+ (R11945, EC 7.1.1.2). Catalysed by NADH-quinone oxidoreductase subunit A: JHY03_42260; NADH-quinone oxidoreductase subunit D: JHY03_29970, JHY03_41800; NADH-quinone oxidoreductase subunit E: JHY03_41810; NADH-quinone oxidoreductase subunit J: JHY03_41860, JHY03_42310; NADH-quinone oxidoreductase subunit M: JHY03_41890.

Other genes on the map
cydB (JHY03_34820): cytochrome bd ubiquinol oxidase subunit II [K00426; EC 7.1.1.7]
atpB (JHY03_49820): F-type H+-transporting ATPase subunit a [K02108]
atpD (JHY03_49880): F-type H+/Na+-transporting ATPase subunit beta [K02112; EC 7.1.2.2, 7.2.2.1]
JHY03_49870: F0F1 ATP synthase subunit gamma [K02115]
ctaD_1 (JHY03_16300): cytochrome c oxidase subunit I [K02274; EC 7.1.1.9]
ctaD_2 (JHY03_66850): cytochrome c oxidase subunit I [K02274; EC 7.1.1.9]
coxB (JHY03_16310): cytochrome c oxidase subunit II [K02275; EC 7.1.1.9]
ppk2_1 (JHY03_11530): polyphosphate kinase [K22468; EC 2.7.4.34]
ppk2_2 (JHY03_61650): polyphosphate kinase [K22468; EC 2.7.4.34]

Modules complete in this genome
NADH:quinone oxidoreductase, prokaryotes (M00144)
Succinate dehydrogenase, prokaryotes (M00149)
Cytochrome c oxidase, prokaryotes (M00155)
F-type ATPase, prokaryotes and chloroplasts (M00157)
